Glycerophospholipid metabolism in Parabacteroides goldsteinii dnLKV18
Subsystem of AGORA 1.03 Parabacteroides goldsteinii dnLKV18, a genome-scale metabolic model of Parabacteroides goldsteinii dnLKV18. It holds 152 reactions and 20 genes.

1. 1-tetradecanoyl-sn-glycerol 3-phosphate O-acyltransferase (n-C12:0), EC 2.3.1.51
   1-acyl-sn-glycerol 3-phosphate(2-) + Dodecanoyl-ACP (n-C12:0ACP) -> acyl carrier protein + 1,2-didodecanoyl-sn-glycerol 3-phosphate  (cytosol)
   Genes: g.31352.CDS.3368 or g.31352.CDS.5074

2. 2-methylbutanoyl-CoA[acyl-carrier-protein] transferase
   2-methylbutanoyl-CoA(4-) + acyl carrier protein <-> 2-methylbutanoyl-ACP,2-methylbutyryl-ACP + Coenzyme A  (cytosol)
   Genes: g.31352.CDS.2673

3. 14-methyl-hexa-decanoyl-ACP[acyl-carrier-protein] transferase
   14-methyl-hexa-decanoyl-ACP + Coenzyme A <-> acyl carrier protein + fa12coa,Anteiso-C17:0 CoA Anteisoheptadecanoyl-CoA  (cytosol)
   Genes: g.31352.CDS.2673

4. 12-methyl-tetra-decanoyl-ACP[acyl-carrier-protein] transferase
   12-methyl-tetra-decanoyl-ACP + Coenzyme A <-> acyl carrier protein + fa4coa,Anteiso-C15:0 CoA Anteisopentadecanoyl-CoA  (cytosol)
   Genes: g.31352.CDS.2673

5. 2-methylpropionyl-CoA[acyl-carrier-protein] transferase
   acyl carrier protein + isobutyryl-CoA(4-) <-> 2-methylpropionyl-ACP,isobutyryl-ACP + Coenzyme A  (cytosol)
   Genes: g.31352.CDS.2673

6. 14-methyl-pentadecanoyl-ACP[acyl-carrier-protein] transferase
   14-methyl-pentadecanoyl-ACP + Coenzyme A <-> acyl carrier protein + fa6coa,Iso-C16:0 CoA Isohexadecanoyl-CoA  (cytosol)
   Genes: g.31352.CDS.2673

7. 15-methyl-hexa-decanoyl-ACP[acyl-carrier-protein] transferase
   15-methyl-hexa-decanoyl-ACP + Coenzyme A <-> acyl carrier protein + fa11coa, Iso-C17:0 CoA Isoheptadecanoyl-CoA  (cytosol)
   Genes: g.31352.CDS.2673

8. 13-methyl-tetra-decanoyl-ACP[acyl-carrier-protein] transferase
   13-methyl-tetra-decanoyl-ACP + Coenzyme A <-> acyl carrier protein + fa3coa,Iso-C15:0 CoA Isopentadecanoyl-CoA  (cytosol)
   Genes: g.31352.CDS.2673

9. 12-methyl-tridecanoyl-ACP[acyl-carrier-protein] transferase
   12-methyl-tridecanoyl-ACP + Coenzyme A <-> acyl carrier protein + fa1coa,Iso-C14:0 CoA Isotetradecanoyl-CoA  (cytosol)
   Genes: g.31352.CDS.2673

10. 3-methylbutanoyl-CoA[acyl-carrier-protein] transferase
   acyl carrier protein + Isovaleryl-CoA <-> 3-methylbutanoyl-ACP,isovaleryl-ACP + Coenzyme A  (cytosol)
   Genes: g.31352.CDS.2673

11. hexadecanoyl-ACP[acyl-carrier-protein] transferase
   Coenzyme A + Palmitoyl-ACP (n-C16:0ACP) <-> acyl carrier protein + Palmitoyl-CoA (n-C16:0CoA)  (cytosol)
   Genes: g.31352.CDS.2673

12. stearyl-ACP[acyl-carrier-protein] transferase
   Coenzyme A + Octadecanoyl-ACP (n-C18:0ACP) <-> acyl carrier protein + Stearoyl-CoA (n-C18:0CoA)  (cytosol)
   Genes: g.31352.CDS.2673

13. tetradecanoyl-ACP[acyl-carrier-protein] transferase
   Coenzyme A + Myristoyl-ACP (n-C14:0ACP) <-> acyl carrier protein + Tetradecanoyl-CoA (n-C14:0CoA)  (cytosol)
   Genes: g.31352.CDS.2673

14. myristoyl-1-acylglycerol-3-phosphate O-acyltransferase
   1-tetradecanoyl-sn-glycerol 3-phosphate + Tetradecanoyl-CoA (n-C14:0CoA) -> Coenzyme A + 1,2-ditetradecanoyl-sn-glycerol 3-phosphate  (cytosol)
   Genes: g.31352.CDS.3368 or g.31352.CDS.5074

15. CDP-diacylglycerol synthetase (n-C14:0), EC 2.7.7.41
   CTP + proton + 1,2-ditetradecanoyl-sn-glycerol 3-phosphate -> CDP-1,2-ditetradecanoylglycerol + Diphosphate  (cytosol)
   Genes: g.31352.CDS.2729

16. Phosphatidylserine syntase (n-C14:0)
   CDP-1,2-ditetradecanoylglycerol + L-serine -> CMP + proton + phosphatidylserine (ditetradecanoyl, n-C14:0)  (cytosol)
   Genes: g.31352.CDS.4459

17. Phosphatidylserine decarboxylase (n-C14:0)
   proton + phosphatidylserine (ditetradecanoyl, n-C14:0) -> carbon dioxide + phosphatidylethanolamine (ditetradecanoyl, n-C14:0)  (cytosol)
   Genes: g.31352.CDS.4178

18. stearoyl-1-acylglycerol-3-phosphate O-acyltransferase
   1-octadecanoyl-sn-glycerol 3-phosphate + Stearoyl-CoA (n-C18:0CoA) -> Coenzyme A + 1,2-dioctadecanoyl-sn-glycerol 3-phosphate  (cytosol)
   Genes: g.31352.CDS.5074 or g.31352.CDS.3368

19. CDP-diacylglycerol synthetase (n-C18:0), EC 2.7.7.41
   CTP + proton + 1,2-dioctadecanoyl-sn-glycerol 3-phosphate -> CDP-1,2-dioctadecanoylglycerol + Diphosphate  (cytosol)
   Genes: g.31352.CDS.2729

20. Phosphatidylglycerol synthase (n-C18:0), EC 2.7.8.5
   CDP-1,2-dioctadecanoylglycerol + Glycerol 3-phosphate -> CMP + proton + Phosphatidylglycerophosphate (dioctadecanoyl, n-C18:0)  (cytosol)

21. phosphatidylglycerol phosphate phosphatase (n-C18:0), EC 3.1.3.27
   Water + Phosphatidylglycerophosphate (dioctadecanoyl, n-C18:0) -> Phosphatidylglycerol (dioctadecanoyl, n-C18:0) + hydrogenphosphate  (cytosol)

22. stearoyl-cardiolipin synthase
   2 Phosphatidylglycerol (dioctadecanoyl, n-C18:0) <-> cardiolipin (tetraoctadecanoyl, n-C18:0) + Glycerol  (cytosol)
   Genes: g.31352.CDS.4357

23. myristoyl-cardiolipin synthase
   2 Phosphatidylglycerol (ditetradecanoyl, n-C14:0) <-> cardiolipin (tetratetradecanoyl, n-C14:0) + Glycerol  (cytosol)
   Genes: g.31352.CDS.4357

24. palmitoyl-cardiolipin synthase
   2 Phosphatidylglycerol (dihexadecanoyl, n-C16:0) <-> cardiolipin (tetrahexadecanoyl, n-C16:0) + Glycerol  (cytosol)
   Genes: g.31352.CDS.4357

25. anteisopentadecanoyl-cardiolipin synthase
   2 Phosphatidylglycerol (12-methyl-tetradecanoyl, anteiso-C15) <-> cardiolipin (12-methyl-tetradecanoyl, anteiso-C15) + Glycerol  (cytosol)
   Genes: g.31352.CDS.4357

26. anteisoheptadecanoyl-cardiolipin synthase
   2 Phosphatidylglycerol (14-methyl-hexadecanoyl, anteiso-C17) <-> cardiolipin (14-methyl-hexadecanoyl, anteiso-C17) + Glycerol  (cytosol)
   Genes: g.31352.CDS.4357

27. isotetradecanoyl-cardiolipin synthase
   2 Phosphatidylglycerol (12-methyltridecanoyl, iso-C14) <-> cardiolipin (12-methyl-tridecanoyl, iso-C14) + Glycerol  (cytosol)
   Genes: g.31352.CDS.4357

28. isopentadecanoyl-cardiolipin synthase
   2 Phosphatidylglycerol (13-methyltetradecanoyl, iso-C15) <-> cardiolipin (13-methyl-tetradecanoyl, iso-C15) + Glycerol  (cytosol)
   Genes: g.31352.CDS.4357

29. isohexadecanoyl-cardiolipin synthase
   2 Phosphatidylglycerol (14-methylpentadecanoyl, iso-C16) <-> cardiolipin (14-methyl-pentadecanoyl, iso-C16) + Glycerol  (cytosol)
   Genes: g.31352.CDS.4357

30. isoheptadecanoyl-cardiolipin synthase
   2 Phosphatidylglycerol (15-methyl-hexadecanoyl, iso-C17) <-> cardiolipin (15-methyl-hexadecanoyl, iso-C17) + Glycerol  (cytosol)
   Genes: g.31352.CDS.4357

31. Glycerol Kinase, EC 2.7.1.30
   ATP + Glycerol -> ADP + Glycerol 3-phosphate + proton  (cytosol)
   Genes: g.31352.CDS.1260

32. glycerol-3-phosphate acyltransferase (C18:0), EC 2.3.1.15
   Glycerol 3-phosphate + Octadecanoyl-ACP (n-C18:0ACP) -> 1-octadecanoyl-sn-glycerol 3-phosphate + acyl carrier protein  (cytosol)

33. 1-octadecanoyl-sn-glycerol 3-phosphate O-acyltransferase (n-C18:0), EC 2.3.1.51
   1-octadecanoyl-sn-glycerol 3-phosphate + Octadecanoyl-ACP (n-C18:0ACP) -> acyl carrier protein + 1,2-dioctadecanoyl-sn-glycerol 3-phosphate  (cytosol)
   Genes: g.31352.CDS.3368 or g.31352.CDS.5074

34. Lysophospholipase L1 (2-acylglycerophosphotidate, n-C18:0)
   1-octadecanoyl-sn-glycerol 3-phosphate + Water -> Glycerol 3-phosphate + proton + octadecanoate (n-C18:0)  (cytosol)
   Genes: g.31352.CDS.5422

35. anteisoheptadecanoyl-glycerol-3-phosphate O-acyltransferase
   fa12coa,Anteiso-C17:0 CoA Anteisoheptadecanoyl-CoA + Glycerol 3-phosphate -> 1-anteisoheptadecanoyl-sn-glycerol 3-phosphate (14-methyl-hexadecanoyl, anteiso-C17) + Coenzyme A  (cytosol)
   Genes: unknown gene

36. anteisoheptadecanoyl-1-acylglycerol-3-phosphate O-acyltransferase
   1-anteisoheptadecanoyl-sn-glycerol 3-phosphate (14-methyl-hexadecanoyl, anteiso-C17) + fa12coa,Anteiso-C17:0 CoA Anteisoheptadecanoyl-CoA -> Coenzyme A + 1,2-dianteisoheptadecanoyl-sn-glycerol 3-phosphate (14-methyl-hexadecanoyl, anteiso-C17)  (cytosol)
   Genes: g.31352.CDS.5074 or g.31352.CDS.3368

37. anteisoheptadecanoyl-phosphatidate cytidylyltransferase
   CTP + proton + 1,2-dianteisoheptadecanoyl-sn-glycerol 3-phosphate (14-methyl-hexadecanoyl, anteiso-C17) -> CDP-1,2-dianteisoheptadecanoylglycerol (14-methyl-hexadecanoyl, anteiso-C17) + Diphosphate  (cytosol)
   Genes: g.31352.CDS.2729

38. anteisoheptadecanoyl-CDPdiacylglycerolsn-glycerol-3-phosphate 3-phosphatidyltransferase
   CDP-1,2-dianteisoheptadecanoylglycerol (14-methyl-hexadecanoyl, anteiso-C17) + Glycerol 3-phosphate -> CMP + proton + Phosphatidylglycerophosphate (14-methyl-hexadecanoyl, anteiso-C17)  (cytosol)
   Genes: unknown gene

39. anteisoheptadecanoyl-Phosphatidylglycerophosphate phosphohydrolase
   Water + Phosphatidylglycerophosphate (14-methyl-hexadecanoyl, anteiso-C17) -> Phosphatidylglycerol (14-methyl-hexadecanoyl, anteiso-C17) + hydrogenphosphate  (cytosol)
   Genes: unknown gene

40. anteisoheptadecanoyl-CDPdiacylglycerol-serine O-phosphatidyltransferase
   CDP-1,2-dianteisoheptadecanoylglycerol (14-methyl-hexadecanoyl, anteiso-C17) + L-serine -> CMP + proton + Phosphatidylserine (14-methyl-hexadecanoyl, anteiso-C17)  (cytosol)
   Genes: g.31352.CDS.4459

41. anteisoheptadecanoyl-phosphatidylserine decarboxylase
   proton + Phosphatidylserine (14-methyl-hexadecanoyl, anteiso-C17) -> carbon dioxide + Phosphatidylethanolamine (14-methyl-hexadecanoyl, anteiso-C17)  (cytosol)
   Genes: g.31352.CDS.4178

42. isoheptadecanoyl-glycerol-3-phosphate O-acyltransferase
   Glycerol 3-phosphate + fa11coa, Iso-C17:0 CoA Isoheptadecanoyl-CoA -> 1-isoheptadecanoyl-sn-glycerol 3-phosphate (15-methyl-hexadecanoyl, iso-C17) + Coenzyme A  (cytosol)
   Genes: unknown gene

43. isoheptadecanoyl-1-acylglycerol-3-phosphate O-acyltransferase
   1-isoheptadecanoyl-sn-glycerol 3-phosphate (15-methyl-hexadecanoyl, iso-C17) + fa11coa, Iso-C17:0 CoA Isoheptadecanoyl-CoA -> Coenzyme A + 1,2-diisoheptadecanoyl-sn-glycerol 3-phosphate (15-methyl-hexadecanoyl, iso-C17)  (cytosol)
   Genes: g.31352.CDS.5074 or g.31352.CDS.3368

44. isoheptadecanoyl-phosphatidate cytidylyltransferase
   CTP + proton + 1,2-diisoheptadecanoyl-sn-glycerol 3-phosphate (15-methyl-hexadecanoyl, iso-C17) -> CDP-1,2-diisoheptadecanoylglycerol (15-methyl-hexadecanoyl, iso-C17) + Diphosphate  (cytosol)
   Genes: g.31352.CDS.2729

45. isoheptadecanoyl-CDPdiacylglycerolsn-glycerol-3-phosphate 3-phosphatidyltransferase
   CDP-1,2-diisoheptadecanoylglycerol (15-methyl-hexadecanoyl, iso-C17) + Glycerol 3-phosphate -> CMP + proton + Phosphatidylglycerophosphate (15-methyl-hexadecanoyl, iso-C17)  (cytosol)
   Genes: unknown gene

46. isoheptadecanoyl-Phosphatidylglycerophosphate phosphohydrolase
   Water + Phosphatidylglycerophosphate (15-methyl-hexadecanoyl, iso-C17) -> Phosphatidylglycerol (15-methyl-hexadecanoyl, iso-C17) + hydrogenphosphate  (cytosol)
   Genes: unknown gene

47. isoheptadecanoyl-CDPdiacylglycerol-serine O-phosphatidyltransferase
   CDP-1,2-diisoheptadecanoylglycerol (15-methyl-hexadecanoyl, iso-C17) + L-serine -> CMP + proton + Phosphatidylserine (15-methyl-hexadecanoyl, iso-C17)  (cytosol)
   Genes: g.31352.CDS.4459

48. isoheptadecanoyl-phosphatidylserine decarboxylase
   proton + Phosphatidylserine (15-methyl-hexadecanoyl, iso-C17) -> carbon dioxide + Phosphatidylethanolamine (15-methyl-hexadecanoyl, iso-C17)  (cytosol)
   Genes: g.31352.CDS.4178

49. glycerol-3-phosphate cytidylyltransferase, EC 2.7.7.39
   CTP + Glycerol 3-phosphate + proton -> CDPglycerol + Diphosphate  (cytosol)
   Genes: g.31352.CDS.1996

50. Glycerol-3-Phosphate Dehydrogenase (NAD), EC 1.1.1.8, 1.1.1.94
   Glycerol 3-phosphate + Nicotinamide adenine dinucleotide <-> Dihydroxyacetone phosphate + proton + Nicotinamide adenine dinucleotide - reduced  (cytosol)
   Genes: g.31352.CDS.4098 or g.31352.CDS.4098

51. Alkaline Phosphatase, EC 3.1.3, 3.1.3.1, 3.1.3.2
   Dihydroxyacetone phosphate + Water -> glycerone + hydrogenphosphate  (cytosol)
   Genes: g.31352.CDS.2804 or g.31352.CDS.1348

52. dihydroxyacetone kinase, EC 2.7.1.29
   ATP + glycerone -> ADP + Dihydroxyacetone phosphate + proton  (cytosol)
   Genes: g.31352.CDS.163 or g.31352.CDS.311

53. glycerol-3-phosphate dehydrogenase (NADP), EC 1.1.1.94
   Glycerol 3-phosphate + Nicotinamide adenine dinucleotide phosphate <-> Dihydroxyacetone phosphate + proton + Nicotinamide adenine dinucleotide phosphate - reduced  (cytosol)
   Genes: g.31352.CDS.4098 or g.31352.CDS.4098

54. Phosphatidylserine syntase (n-C18:0), EC 2.7.8.8
   CDP-1,2-dioctadecanoylglycerol + L-serine -> CMP + proton + phosphatidylserine (dioctadecanoyl, n-C18:0)  (cytosol)
   Genes: g.31352.CDS.4459

55. Phosphatidylserine decarboxylase (n-C18:0), EC 4.1.1.65
   proton + phosphatidylserine (dioctadecanoyl, n-C18:0) -> carbon dioxide + phosphatidylethanolamine (dioctadecanoyl, n-C18:0)  (cytosol)
   Genes: g.31352.CDS.4178

56. palmitoyl-1-acylglycerol-3-phosphate O-acyltransferase
   1-hexadecanoyl-sn-glycerol 3-phosphate + Palmitoyl-CoA (n-C16:0CoA) -> Coenzyme A + 1,2-dihexadecanoyl-sn-glycerol 3-phosphate  (cytosol)
   Genes: g.31352.CDS.5074 or g.31352.CDS.3368

57. CDP-diacylglycerol synthetase (n-C16:0), EC 2.7.7.41
   CTP + proton + 1,2-dihexadecanoyl-sn-glycerol 3-phosphate -> CDP-1,2-dihexadecanoylglycerol + Diphosphate  (cytosol)
   Genes: g.31352.CDS.2729

58. Phosphatidylserine syntase (n-C16:0), EC 2.7.8.8
   CDP-1,2-dihexadecanoylglycerol + L-serine -> CMP + proton + phosphatidylserine (dihexadecanoyl, n-C16:0)  (cytosol)
   Genes: g.31352.CDS.4459

59. Phosphatidylserine decarboxylase (n-C16:0), EC 4.1.1.65
   proton + phosphatidylserine (dihexadecanoyl, n-C16:0) -> carbon dioxide + phosphatidylethanolamine (dihexadecanoyl, n-C16:0)  (cytosol)
   Genes: g.31352.CDS.4178

60. isotetradecanoyl-1-acylglycerol-3-phosphate O-acyltransferase
   1-isotetradecanoyl-sn-glycerol 3-phosphate (12-methyl-tridecanoyl, iso-C14) + fa1coa,Iso-C14:0 CoA Isotetradecanoyl-CoA -> Coenzyme A + proton + 1,2-diisotetradecanoyl-sn-glycerol 3-phosphate (12-methyl-tridecanoyl, iso-C14)  (cytosol)
   Genes: g.31352.CDS.5074 or g.31352.CDS.3368

61. isotetradecanoyl-phosphatidate cytidylyltransferase
   CTP + proton + 1,2-diisotetradecanoyl-sn-glycerol 3-phosphate (12-methyl-tridecanoyl, iso-C14) -> CDP-1,2-diisotetradecanoylglycerol (12-methyl-tridecanoyl, iso-C14) + Diphosphate  (cytosol)
   Genes: g.31352.CDS.2729

62. isotetradecanoyl-CDPdiacylglycerol-serine O-phosphatidyltransferase
   CDP-1,2-diisotetradecanoylglycerol (12-methyl-tridecanoyl, iso-C14) + L-serine -> CMP + proton + Phosphatidylserine (12-methyl-tridecanoyl, iso-C14)  (cytosol)
   Genes: g.31352.CDS.4459

63. isotetradecanoyl-phosphatidylserine decarboxylase
   proton + Phosphatidylserine (12-methyl-tridecanoyl, iso-C14) -> carbon dioxide + Phosphatidylethanolamine (12-methyl-tridecanoyl, iso-C14)  (cytosol)
   Genes: g.31352.CDS.4178

64. isopentadecanoyl-1-acylglycerol-3-phosphate O-acyltransferase
   1-isopentadecanoyl-sn-glycerol 3-phosphate (13-methyl-tetradecanoyl, iso-C15) + fa3coa,Iso-C15:0 CoA Isopentadecanoyl-CoA -> Coenzyme A + proton + 1,2-diisopentadecanoyl-sn-glycerol 3-phosphate (13-methyl-tetradecanoyl, iso-C15)  (cytosol)
   Genes: g.31352.CDS.5074 or g.31352.CDS.3368

65. isopentadecanoyl-phosphatidate cytidylyltransferase
   CTP + proton + 1,2-diisopentadecanoyl-sn-glycerol 3-phosphate (13-methyl-tetradecanoyl, iso-C15) -> CDP-1,2-diisopentadecanoylglycerol (13-methyl-tetradecanoyl, iso-C15) + Diphosphate  (cytosol)
   Genes: g.31352.CDS.2729

66. isopentadecanoyl-CDPdiacylglycerol-serine O-phosphatidyltransferase
   CDP-1,2-diisopentadecanoylglycerol (13-methyl-tetradecanoyl, iso-C15) + L-serine -> CMP + proton + Phosphatidylserine (13-methyl-tetradecanoyl, iso-C15)  (cytosol)
   Genes: g.31352.CDS.4459

67. isopentadecanoyl-phosphatidylserine decarboxylase
   proton + Phosphatidylserine (13-methyl-tetradecanoyl, iso-C15) -> carbon dioxide + Phosphatidylethanolamine (13-methyl-tetradecanoyl, iso-C15)  (cytosol)
   Genes: g.31352.CDS.4178

68. isohexadecanoyl-1-acylglycerol-3-phosphate O-acyltransferase
   1-isohexadecanoyl-sn-glycerol 3-phosphate (14-methyl-pentadecanoyl, iso-C16) + fa6coa,Iso-C16:0 CoA Isohexadecanoyl-CoA -> Coenzyme A + proton + 1,2-diisohexadecanoyl-sn-glycerol 3-phosphate (14-methyl-pentadecanoyl, iso-C16)  (cytosol)
   Genes: g.31352.CDS.5074 or g.31352.CDS.3368

69. isohexadecanoyl-phosphatidate cytidylyltransferase
   CTP + proton + 1,2-diisohexadecanoyl-sn-glycerol 3-phosphate (14-methyl-pentadecanoyl, iso-C16) -> CDP-1,2-diisohexadecanoylglycerol (14-methyl-pentadecanoyl, iso-C16) + Diphosphate  (cytosol)
   Genes: g.31352.CDS.2729

70. isohexadecanoyl-CDPdiacylglycerol-serine O-phosphatidyltransferase
   CDP-1,2-diisohexadecanoylglycerol (14-methyl-pentadecanoyl, iso-C16) + L-serine -> CMP + proton + Phosphatidylserine (14-methyl-pentadecanoyl, iso-C16)  (cytosol)
   Genes: g.31352.CDS.4459

71. isohexadecanoyl-phosphatidylserine decarboxylase
   proton + Phosphatidylserine (14-methyl-pentadecanoyl, iso-C16) -> carbon dioxide + Phosphatidylethanolamine (14-methyl-pentadecanoyl, iso-C16)  (cytosol)
   Genes: g.31352.CDS.4178

72. anteisopentadecanoyl-1-acylglycerol-3-phosphate O-acyltransferase
   1-anteisopentadecanoyl-sn-glycerol 3-phosphate (12-methyl-tetradecanoyl, anteiso-C15) + fa4coa,Anteiso-C15:0 CoA Anteisopentadecanoyl-CoA -> Coenzyme A + proton + 1,2-dianteisopentadecanoyl-sn-glycerol 3-phosphate (12-methyl-tetradecanoyl, anteiso-C15)  (cytosol)
   Genes: g.31352.CDS.5074 or g.31352.CDS.3368

73. anteisopentadecanoyl-phosphatidate cytidylyltransferase
   CTP + proton + 1,2-dianteisopentadecanoyl-sn-glycerol 3-phosphate (12-methyl-tetradecanoyl, anteiso-C15) -> CDP-1,2-dianteisopentadecanoylglycerol (12-methyl-tetradecanoyl, anteiso-C15) + Diphosphate  (cytosol)
   Genes: g.31352.CDS.2729

74. anteisopentadecanoyl-CDPdiacylglycerol-serine O-phosphatidyltransferase
   CDP-1,2-dianteisopentadecanoylglycerol (12-methyl-tetradecanoyl, anteiso-C15) + L-serine -> CMP + proton + Phosphatidylserine (12-methyl-tetradecanoyl, anteiso-C15)  (cytosol)
   Genes: g.31352.CDS.4459

75. anteisopentadecanoyl-phosphatidylserine decarboxylase
   proton + Phosphatidylserine (12-methyl-tetradecanoyl, anteiso-C15) -> carbon dioxide + Phosphatidylethanolamine (12-methyl-tetradecanoyl, anteiso-C15)  (cytosol)
   Genes: g.31352.CDS.4178

76. CDP-diacylglycerol synthetase (n-C12:0), EC 2.7.7.41
   CTP + proton + 1,2-didodecanoyl-sn-glycerol 3-phosphate -> CDP-1,2-didodecanoylglycerol + Diphosphate  (cytosol)
   Genes: g.31352.CDS.2729

77. Phosphatidylserine syntase (n-C12:0), EC 2.7.8.8
   CDP-1,2-didodecanoylglycerol + L-serine -> CMP + proton + phosphatidylserine (didodecanoyl, n-C12:0)  (cytosol)
   Genes: g.31352.CDS.4459

78. Phosphatidylserine decarboxylase (n-C12:0), EC 4.1.1.65
   proton + phosphatidylserine (didodecanoyl, n-C12:0) -> carbon dioxide + phosphatidylethanolamine (didodecanoyl, n-C12:0)  (cytosol)
   Genes: g.31352.CDS.4178

79. 1-tetradecanoyl-sn-glycerol 3-phosphate O-acyltransferase (n-C14:0), EC 2.3.1.51
   1-tetradecanoyl-sn-glycerol 3-phosphate + Myristoyl-ACP (n-C14:0ACP) -> acyl carrier protein + 1,2-ditetradecanoyl-sn-glycerol 3-phosphate  (cytosol)
   Genes: g.31352.CDS.5074 or g.31352.CDS.3368

80. 1-tetradec-7-enoyl-sn-glycerol 3-phosphate O-acyltransferase (n-C14:1), EC 2.3.1.51
   1-tetradec-7-enoyl-sn-glycerol 3-phosphate + cis-tetradec-7-enoyl-[acyl-carrier protein] (n-C14:1) -> acyl carrier protein + 1,2-ditetradec-7-enoyl-sn-glycerol 3-phosphate  (cytosol)
   Genes: g.31352.CDS.5074 or g.31352.CDS.3368

81. CDP-diacylglycerol synthetase (n-C14:1), EC 2.7.7.41
   CTP + proton + 1,2-ditetradec-7-enoyl-sn-glycerol 3-phosphate -> CDP-1,2-ditetradec-7-enoylglycerol + Diphosphate  (cytosol)
   Genes: g.31352.CDS.2729

82. Phosphatidylserine syntase (n-C14:1)
   CDP-1,2-ditetradec-7-enoylglycerol + L-serine -> CMP + proton + phosphatidylserine (ditetradec-7-enoyl, n-C14:1)  (cytosol)
   Genes: g.31352.CDS.4459

83. Phosphatidylserine decarboxylase (n-C14:1)
   proton + phosphatidylserine (ditetradec-7-enoyl, n-C14:1) -> carbon dioxide + phosphatidylethanolamine (ditetradec-7-enoyl, n-C14:1)  (cytosol)
   Genes: g.31352.CDS.4178

84. 1-hexadecanoyl-sn-glycerol 3-phosphate O-acyltransferase (n-C16:0), EC 2.3.1.51
   1-hexadecanoyl-sn-glycerol 3-phosphate + Palmitoyl-ACP (n-C16:0ACP) -> acyl carrier protein + 1,2-dihexadecanoyl-sn-glycerol 3-phosphate  (cytosol)
   Genes: g.31352.CDS.3368 or g.31352.CDS.5074

85. 1-hexadec-7-enoyl-sn-glycerol 3-phosphate O-acyltransferase (n-C16:1), EC 2.3.1.51
   1-hexadec-9-enoyl-sn-glycerol 3-phosphate + cis-hexadec-9-enoyl-[acyl-carrier protein] (n-C16:1) -> acyl carrier protein + 1,2-dihexadec-9-enoyl-sn-glycerol 3-phosphate  (cytosol)
   Genes: g.31352.CDS.5074 or g.31352.CDS.3368

86. CDP-diacylglycerol synthetase (n-C16:1), EC 2.7.7.41
   CTP + proton + 1,2-dihexadec-9-enoyl-sn-glycerol 3-phosphate -> CDP-1,2-dihexadec-9-enoylglycerol + Diphosphate  (cytosol)
   Genes: g.31352.CDS.2729

87. Phosphatidylserine syntase (n-C16:1), EC 2.7.8.8
   CDP-1,2-dihexadec-9-enoylglycerol + L-serine -> CMP + proton + phosphatidylserine (dihexadec-9-enoyl, n-C16:1)  (cytosol)
   Genes: g.31352.CDS.4459

88. Phosphatidylserine decarboxylase (n-C16:1), EC 4.1.1.65
   proton + phosphatidylserine (dihexadec-9-enoyl, n-C16:1) -> carbon dioxide + phosphatidylethanolamine (dihexadec-9enoyl, n-C16:1)  (cytosol)
   Genes: g.31352.CDS.4178

89. 1-octadec-7-enoyl-sn-glycerol 3-phosphate O-acyltransferase (n-C18:1), EC 2.3.1.51
   1-octadec-11-enoyl-sn-glycerol 3-phosphate + cis-octadec-11-enoyl-[acyl-carrier protein] (n-C18:1) -> acyl carrier protein + 1,2-dioctadec-11-enoyl-sn-glycerol 3-phosphate  (cytosol)
   Genes: g.31352.CDS.3368 or g.31352.CDS.5074

90. CDP-diacylglycerol synthetase (n-C18:1), EC 2.7.7.41
   CTP + proton + 1,2-dioctadec-11-enoyl-sn-glycerol 3-phosphate -> CDP-1,2-dioctadec-11-enoylglycerol + Diphosphate  (cytosol)
   Genes: g.31352.CDS.2729

91. Phosphatidylserine syntase (n-C18:1), EC 2.7.8.8
   CDP-1,2-dioctadec-11-enoylglycerol + L-serine -> CMP + proton + phosphatidylserine (dioctadec-11-enoyl, n-C18:1)  (cytosol)
   Genes: g.31352.CDS.4459

92. Phosphatidylserine decarboxylase (n-C18:1), EC 4.1.1.65
   proton + phosphatidylserine (dioctadec-11-enoyl, n-C18:1) -> carbon dioxide + phosphatidylethanolamine (dioctadec-11-enoyl, n-C18:1)  (cytosol)
   Genes: g.31352.CDS.4178

93. S-adenosylhomocysteine nucleosidase, EC 3.2.2.9
   S-Adenosyl-L-homocysteine + Water -> Adenine + S-Ribosyl-L-homocysteine  (cytosol)

94. apolipoprotein N acyl transferase
   Acetyl-CoA + Water + 2,3,4,5-Tetrahydrodipicolinate <-> N Acetyl L 2 amino 6 oxopimelate + Coenzyme A  (cytosol)
   Genes: g.31352.CDS.2795 or g.31352.CDS.167

95. diacylglycerol kinase (n-C12:0)
   1,2-Diacyl-sn-glycerol (didodecanoyl, n-C12:0) + ATP -> ADP + proton + 1,2-didodecanoyl-sn-glycerol 3-phosphate  (cytosol)
   Genes: g.31352.CDS.5099

96. diacylglycerol kinase (n-C14:0)
   1,2-Diacyl-sn-glycerol (ditetradecanoyl, n-C14:0) + ATP -> ADP + proton + 1,2-ditetradecanoyl-sn-glycerol 3-phosphate  (cytosol)
   Genes: g.31352.CDS.5099

97. diacylglycerol kinase (n-C14:1)
   1,2-Diacyl-sn-glycerol (ditetradec-7-enoyl, n-C14:1) + ATP -> ADP + proton + 1,2-ditetradec-7-enoyl-sn-glycerol 3-phosphate  (cytosol)
   Genes: g.31352.CDS.5099

98. diacylglycerol kinase (n-C16:0), EC 2.7.1.107
   1,2-Diacyl-sn-glycerol (dihexadecanoyl, n-C16:0) + ATP -> ADP + proton + 1,2-dihexadecanoyl-sn-glycerol 3-phosphate  (cytosol)
   Genes: g.31352.CDS.5099

99. diacylglycerol kinase (n-C16:1)
   1,2-Diacyl-sn-glycerol (dihexadec-9-enoyl, n-C16:1) + ATP -> ADP + proton + 1,2-dihexadec-9-enoyl-sn-glycerol 3-phosphate  (cytosol)
   Genes: g.31352.CDS.5099

100. diacylglycerol kinase (n-C18:0)
   1,2-Diacyl-sn-glycerol (dioctadecanoyl, n-C18:0) + ATP -> ADP + proton + 1,2-dioctadecanoyl-sn-glycerol 3-phosphate  (cytosol)
   Genes: g.31352.CDS.5099

101. diacylglycerol kinase (n-C18:1)
   1,2-Diacyl-sn-glycerol (dioctadec-11-enoyl, n-C18:1) + ATP -> ADP + proton + 1,2-dioctadec-11-enoyl-sn-glycerol 3-phosphate  (cytosol)
   Genes: g.31352.CDS.5099

102. Glycerophosphodiester Phosphodiesterase (Glycerophosphocholine), EC 3.1.4.2, 3.1.4.46
   sn-Glycero-3-phosphocholine + Water -> Choline + Glycerol 3-phosphate + proton  (cytosol)
   Genes: g.31352.CDS.3956

103. anteisoheptadecanoyl-Diacylglycerol kinase
   1,2-Dianteisoheptadecanoyl-sn-glycerol + ATP -> ADP + proton + 1,2-dianteisoheptadecanoyl-sn-glycerol 3-phosphate (14-methyl-hexadecanoyl, anteiso-C17)  (cytosol)
   Genes: g.31352.CDS.5099

104. anteisopentadecanoyl-Diacylglycerol kinase
   1,2-Dianteisopentadecanoyl-sn-glycerol + ATP -> ADP + proton + 1,2-dianteisopentadecanoyl-sn-glycerol 3-phosphate (12-methyl-tetradecanoyl, anteiso-C15)  (cytosol)
   Genes: g.31352.CDS.5099

105. isoheptadecanoyl-Diacylglycerol kinase
   1,2-Diisoheptadecanoyl-sn-glycerol + ATP -> ADP + proton + 1,2-diisoheptadecanoyl-sn-glycerol 3-phosphate (15-methyl-hexadecanoyl, iso-C17)  (cytosol)
   Genes: g.31352.CDS.5099

106. isohexadecanoyl-Diacylglycerol kinase
   1,2-Diisohexadecanoyl-sn-glycerol + ATP -> ADP + proton + 1,2-diisohexadecanoyl-sn-glycerol 3-phosphate (14-methyl-pentadecanoyl, iso-C16)  (cytosol)
   Genes: g.31352.CDS.5099

107. isopentadecanoyl-Diacylglycerol kinase
   1,2-Diisopentadecanoyl-sn-glycerol + ATP -> ADP + proton + 1,2-diisopentadecanoyl-sn-glycerol 3-phosphate (13-methyl-tetradecanoyl, iso-C15)  (cytosol)
   Genes: g.31352.CDS.5099

108. isotetradecanoyl-Diacylglycerol kinase
   1,2-Diisotetradecanoyl-sn-glycerol + ATP -> ADP + proton + 1,2-diisotetradecanoyl-sn-glycerol 3-phosphate (12-methyl-tridecanoyl, iso-C14)  (cytosol)
   Genes: g.31352.CDS.5099

109. Lysophospholipase L1 (2-acylglycerophosphotidate, n-C12:0)
   1-acyl-sn-glycerol 3-phosphate(2-) + Water -> laurate + Glycerol 3-phosphate + proton  (cytosol)
   Genes: g.31352.CDS.5422

110. Lysophospholipase L1 (2-acylglycerophosphotidate, n-C14:0)
   1-tetradecanoyl-sn-glycerol 3-phosphate + Water -> Glycerol 3-phosphate + proton + tetradecanoate (n-C14:0)  (cytosol)
   Genes: g.31352.CDS.5422

111. Lysophospholipase L1 (2-acylglycerophosphotidate, n-C14:1)
   1-tetradec-7-enoyl-sn-glycerol 3-phosphate + Water -> Glycerol 3-phosphate + proton + tetradecenoate (n-C14:1)  (cytosol)
   Genes: g.31352.CDS.5422

112. Lysophospholipase L1 (2-acylglycerophosphotidate, n-C16:0)
   1-hexadecanoyl-sn-glycerol 3-phosphate + Water -> Glycerol 3-phosphate + proton + Hexadecanoate (n-C16:0)  (cytosol)
   Genes: g.31352.CDS.5422

113. Lysophospholipase L1 (2-acylglycerophosphotidate, n-C16:1)
   1-hexadec-9-enoyl-sn-glycerol 3-phosphate + Water -> Glycerol 3-phosphate + proton + Hexadecenoate (n-C16:1)  (cytosol)
   Genes: g.31352.CDS.5422

114. Lysophospholipase L1 (2-acylglycerophosphotidate, n-C18:1)
   1-octadec-11-enoyl-sn-glycerol 3-phosphate + Water -> Glycerol 3-phosphate + proton + octadecenoate (n-C18:1)  (cytosol)
   Genes: g.31352.CDS.5422

115. Lysophospholipase L1 (2-acylglycerophosphoethanolamine, n-C12:0)
   1-Acyl-sn-glycero-3-phosphoethanolamine (n-C12:0) + Water -> laurate + sn-Glycero-3-phosphoethanolamine + proton  (cytosol)
   Genes: g.31352.CDS.5422

116. Glycerophosphodiester phosphodiesterase (Glycerophosphoethanolamine), EC 3.1.4.2, 3.1.4.46
   sn-Glycero-3-phosphoethanolamine + Water -> Ethanolamine + Glycerol 3-phosphate + proton  (cytosol)
   Genes: g.31352.CDS.3956

117. Lysophospholipase L1 (2-acylglycerophosphoethanolamine, n-C14:0)
   1-Acyl-sn-glycero-3-phosphoethanolamine (n-C14:0) + Water -> sn-Glycero-3-phosphoethanolamine + proton + tetradecanoate (n-C14:0)  (cytosol)
   Genes: g.31352.CDS.5422

118. Lysophospholipase L1 (2-acylglycerophosphoethanolamine, n-C14:1)
   1-Acyl-sn-glycero-3-phosphoethanolamine (n-C14:1) + Water -> sn-Glycero-3-phosphoethanolamine + proton + tetradecenoate (n-C14:1)  (cytosol)
   Genes: g.31352.CDS.5422

119. Lysophospholipase L1 (2-acylglycerophosphoethanolamine, n-C16:0)
   1-Acyl-sn-glycero-3-phosphoethanolamine (n-C16:0) + Water -> sn-Glycero-3-phosphoethanolamine + proton + Hexadecanoate (n-C16:0)  (cytosol)
   Genes: g.31352.CDS.5422

120. Lysophospholipase L1 (2-acylglycerophosphoethanolamine, n-C16:1)
   1-Acyl-sn-glycero-3-phosphoethanolamine (n-C16:1) + Water -> sn-Glycero-3-phosphoethanolamine + proton + Hexadecenoate (n-C16:1)  (cytosol)
   Genes: g.31352.CDS.5422

121. Lysophospholipase L1 (2-acylglycerophosphoethanolamine, n-C18:0)
   1-Acyl-sn-glycero-3-phosphoethanolamine (n-C18:0) + Water -> sn-Glycero-3-phosphoethanolamine + proton + octadecanoate (n-C18:0)  (cytosol)
   Genes: g.31352.CDS.5422

122. Lysophospholipase L1 (2-acylglycerophosphoethanolamine, n-C18:1)
   1-Acyl-sn-glycero-3-phosphoethanolamine (n-C18:1) + Water -> sn-Glycero-3-phosphoethanolamine + proton + octadecenoate (n-C18:1)  (cytosol)
   Genes: g.31352.CDS.5422

123. Lysophospholipase L1 (2-acylglycerophosphoglycerol, n-C12:0)
   1-Acyl-sn-glycero-3-phosphoglycerol (n-C12:0) + Water -> laurate + Glycerophosphoglycerol + proton  (cytosol)
   Genes: g.31352.CDS.5422

124. Glycerophosphodiester phosphodiesterase (Glycerophosphoglycerol), EC 3.1.4.46
   Glycerophosphoglycerol + Water -> Glycerol 3-phosphate + Glycerol + proton  (cytosol)
   Genes: g.31352.CDS.3956

125. Lysophospholipase L1 (2-acylglycerophosphoglycerol, n-C14:0)
   1-Acyl-sn-glycero-3-phosphoglycerol (n-C14:0) + Water -> Glycerophosphoglycerol + proton + tetradecanoate (n-C14:0)  (cytosol)
   Genes: g.31352.CDS.5422

126. Lysophospholipase L1 (2-acylglycerophosphoglycerol, n-C14:1)
   1-Acyl-sn-glycero-3-phosphoglycerol (n-C14:1) + Water -> Glycerophosphoglycerol + proton + tetradecenoate (n-C14:1)  (cytosol)
   Genes: g.31352.CDS.5422

127. Lysophospholipase L1 (2-acylglycerophosphoglycerol, n-C16:0)
   1-Acyl-sn-glycero-3-phosphoglycerol (n-C16:0) + Water -> Glycerophosphoglycerol + proton + Hexadecanoate (n-C16:0)  (cytosol)
   Genes: g.31352.CDS.5422

128. Lysophospholipase L1 (2-acylglycerophosphoglycerol, n-C16:1)
   1-Acyl-sn-glycero-3-phosphoglycerol (n-C16:1) + Water -> Glycerophosphoglycerol + proton + Hexadecenoate (n-C16:1)  (cytosol)
   Genes: g.31352.CDS.5422

129. Lysophospholipase L1 (2-acylglycerophosphoglycerol, n-C18:0)
   1-Acyl-sn-glycero-3-phosphoglycerol (n-C18:0) + Water -> Glycerophosphoglycerol + proton + octadecanoate (n-C18:0)  (cytosol)
   Genes: g.31352.CDS.5422

130. Lysophospholipase L1 (2-acylglycerophosphoglycerol, n-C18:1)
   1-Acyl-sn-glycero-3-phosphoglycerol (n-C18:1) + Water -> Glycerophosphoglycerol + proton + octadecenoate (n-C18:1)  (cytosol)
   Genes: g.31352.CDS.5422

131. Lysophospholipase L2 (2-acylglycerophosphotidate, n-C12:0), EC 3.1.1.5
   2-dodecanoyl-sn-glycerol 3-phosphate + Water -> laurate + Glycerol 3-phosphate + 2 proton  (cytosol)
   Genes: g.31352.CDS.5422

132. Lysophospholipase L2 (2-acylglycerophosphotidate, n-C14:0), EC 3.1.1.5
   2-tetradecanoyl-sn-glycerol 3-phosphate + Water -> Glycerol 3-phosphate + 2 proton + tetradecanoate (n-C14:0)  (cytosol)
   Genes: g.31352.CDS.5422

133. Lysophospholipase L2 (2-acylglycerophosphotidate, n-C14:1), EC 3.1.1.5
   2-tetradec-7-enoyl-sn-glycerol 3-phosphate + Water -> Glycerol 3-phosphate + 2 proton + tetradecenoate (n-C14:1)  (cytosol)
   Genes: g.31352.CDS.5422

134. Lysophospholipase L2 (2-acylglycerophosphotidate, n-C16:0), EC 3.1.1.5
   2-hexadecanoyl-sn-glycerol 3-phosphate + Water -> Glycerol 3-phosphate + 2 proton + Hexadecanoate (n-C16:0)  (cytosol)
   Genes: g.31352.CDS.5422

135. Lysophospholipase L2 (2-acylglycerophosphotidate, n-C16:1)
   2-hexadec-9-enoyl-sn-glycerol 3-phosphate + Water -> Glycerol 3-phosphate + 2 proton + Hexadecenoate (n-C16:1)  (cytosol)
   Genes: g.31352.CDS.5422

136. Lysophospholipase L2 (2-acylglycerophosphotidate, n-C18:0), EC 3.1.1.5
   2-octadecanoyl-sn-glycerol 3-phosphate + Water -> Glycerol 3-phosphate + 2 proton + octadecanoate (n-C18:0)  (cytosol)
   Genes: g.31352.CDS.5422

137. Lysophospholipase L2 (2-acylglycerophosphotidate, n-C18:1)
   2-octadec-11-enoyl-sn-glycerol 3-phosphate + Water -> Glycerol 3-phosphate + 2 proton + octadecenoate (n-C18:1)  (cytosol)
   Genes: g.31352.CDS.5422

138. Lysophospholipase L2 (2-acylglycerophosphoethanolamine, n-C12:0)
   2-Acyl-sn-glycero-3-phosphoethanolamine (n-C12:0) + Water -> laurate + sn-Glycero-3-phosphoethanolamine + proton  (cytosol)
   Genes: g.31352.CDS.5422

139. Lysophospholipase L2 (2-acylglycerophosphoethanolamine, n-C14:0)
   2-Acyl-sn-glycero-3-phosphoethanolamine (n-C14:0) + Water -> sn-Glycero-3-phosphoethanolamine + proton + tetradecanoate (n-C14:0)  (cytosol)
   Genes: g.31352.CDS.5422

140. Lysophospholipase L2 (2-acylglycerophosphoethanolamine, n-C14:1)
   2-Acyl-sn-glycero-3-phosphoethanolamine (n-C14:1) + Water -> sn-Glycero-3-phosphoethanolamine + proton + tetradecenoate (n-C14:1)  (cytosol)
   Genes: g.31352.CDS.5422

141. Lysophospholipase L2 (2-acylglycerophosphoethanolamine, n-C16:0), EC 3.1.1.5
   2-Acyl-sn-glycero-3-phosphoethanolamine (n-C16:0) + Water -> sn-Glycero-3-phosphoethanolamine + proton + Hexadecanoate (n-C16:0)  (cytosol)
   Genes: g.31352.CDS.5422

142. Lysophospholipase L2 (2-acylglycerophosphoethanolamine, n-C16:1)
   2-Acyl-sn-glycero-3-phosphoethanolamine (n-C16:1) + Water -> sn-Glycero-3-phosphoethanolamine + proton + Hexadecenoate (n-C16:1)  (cytosol)
   Genes: g.31352.CDS.5422

143. Lysophospholipase L2 (2-acylglycerophosphoethanolamine, n-C18:0), EC 3.1.1.5
   2-Acyl-sn-glycero-3-phosphoethanolamine (n-C18:0) + Water -> sn-Glycero-3-phosphoethanolamine + proton + octadecanoate (n-C18:0)  (cytosol)
   Genes: g.31352.CDS.5422

144. Lysophospholipase L2 (2-acylglycerophosphoethanolamine, n-C18:1)
   2-Acyl-sn-glycero-3-phosphoethanolamine (n-C18:1) + Water -> sn-Glycero-3-phosphoethanolamine + proton + octadecenoate (n-C18:1)  (cytosol)
   Genes: g.31352.CDS.5422

145. Lysophospholipase L2 (2-acylglycerophosphoglycerol, n-C12:0)
   2-Acyl-sn-glycero-3-phosphoglycerol (n-C12:0) + Water -> laurate + Glycerophosphoglycerol + proton  (cytosol)
   Genes: g.31352.CDS.5422

146. Lysophospholipase L2 (2-acylglycerophosphoglycerol, n-C14:0)
   2-Acyl-sn-glycero-3-phosphoglycerol (n-C14:0) + Water -> Glycerophosphoglycerol + proton + tetradecanoate (n-C14:0)  (cytosol)
   Genes: g.31352.CDS.5422

147. Lysophospholipase L2 (2-acylglycerophosphoglycerol, n-C14:1)
   2-Acyl-sn-glycero-3-phosphoglycerol (n-C14:1) + Water -> Glycerophosphoglycerol + proton + tetradecenoate (n-C14:1)  (cytosol)
   Genes: g.31352.CDS.5422

148. Lysophospholipase L2 (2-acylglycerophosphoglycerol, n-C16:0)
   2-Acyl-sn-glycero-3-phosphoglycerol (n-C16:0) + Water -> Glycerophosphoglycerol + proton + Hexadecanoate (n-C16:0)  (cytosol)
   Genes: g.31352.CDS.5422

149. Lysophospholipase L2 (2-acylglycerophosphoglycerol, n-C16:1)
   2-Acyl-sn-glycero-3-phosphoglycerol (n-C16:1) + Water -> Glycerophosphoglycerol + proton + Hexadecenoate (n-C16:1)  (cytosol)
   Genes: g.31352.CDS.5422

150. Lysophospholipase L2 (2-acylglycerophosphoglycerol, n-C18:0)
   2-Acyl-sn-glycero-3-phosphoglycerol (n-C18:0) + Water -> Glycerophosphoglycerol + proton + octadecanoate (n-C18:0)  (cytosol)
   Genes: g.31352.CDS.5422

151. Lysophospholipase L2 (2-acylglycerophosphoglycerol, n-C18:1)
   2-Acyl-sn-glycero-3-phosphoglycerol (n-C18:1) + Water -> Glycerophosphoglycerol + proton + octadecenoate (n-C18:1)  (cytosol)
   Genes: g.31352.CDS.5422

152. Phosphoethanolamine Cytidyltransferase, EC 2.7.7.14
   CTP + O-phosphonatoethanaminium(1-) + proton -> CDP-ethanolamine(1-) + Diphosphate  (cytosol)
   Genes: g.31352.CDS.3938

Genes: g.31352.CDS.2673, g.31352.CDS.3368, g.31352.CDS.5074, g.31352.CDS.2804, g.31352.CDS.1348, g.31352.CDS.2795, g.31352.CDS.167, g.31352.CDS.4357, g.31352.CDS.5099, g.31352.CDS.2729, g.31352.CDS.163, g.31352.CDS.311, g.31352.CDS.1996, g.31352.CDS.4098, g.31352.CDS.1260, g.31352.CDS.3956, g.31352.CDS.5422, g.31352.CDS.3938, g.31352.CDS.4178, g.31352.CDS.4459